Metabolic pathways - Glycine soja (wild soybean) (part 6 of 15)
KEGG pathway gsj01100
Organism: Glycine soja (wild soybean) (Eukaryotes > Plants > Eudicots > Pea family)
The steps and any description are KEGG's general ones. This genome's genes are matched to them by orthology.

[Lutein biosynthesis, plants, lycopene => lutein (module M01040, complete in this genome)]
(3) alpha-Carotene <=> Zeinoxanthin. alpha-Carotene + 2 Reduced ferredoxin + H+ + Oxygen <=> Zeinoxanthin + 2 Oxidized ferredoxin + H2O (R07530, EC 1.14.15.24, 1.14.-.-). Catalysed by beta-carotene 3-hydroxylase: 114366981, 114370081, 114389167, 114401551; beta-ring hydroxylase: 114396715, 114425179.
(4) Zeinoxanthin <=> Lutein. Zeinoxanthin + [Reduced NADPH---hemoprotein reductase] + Oxygen <=> Lutein + [Oxidized NADPH---hemoprotein reductase] + H2O (R07531, EC 1.14.14.158). Catalysed by carotenoid epsilon hydroxylase: 114372632, 114382715.

[Xanthophyll cycle (module M01046, complete in this genome)]
(1) Violaxanthin <=> Antheraxanthin. Violaxanthin + Ascorbate <=> Antheraxanthin + Dehydroascorbate + H2O (R07178, EC 1.23.5.1). Catalysed by violaxanthin de-epoxidase: 114400542, 114407765.
(2) Antheraxanthin <=> Zeaxanthin. Antheraxanthin + Ascorbate <=> Zeaxanthin + Dehydroascorbate + H2O (R07179, EC 1.23.5.1). Catalysed by violaxanthin de-epoxidase: 114400542, 114407765.
(3) Zeaxanthin <=> Antheraxanthin. Zeaxanthin + 2 Reduced ferredoxin + 2 H+ + Oxygen <=> Antheraxanthin + 2 Oxidized ferredoxin + H2O (R06946, EC 1.14.15.21). Catalysed by zeaxanthin epoxidase: 114377089, 114393093, 114404121.
(4) Antheraxanthin <=> Violaxanthin. Antheraxanthin + 2 Reduced ferredoxin + 2 H+ + Oxygen <=> Violaxanthin + 2 Oxidized ferredoxin + H2O (R06947, EC 1.14.15.21). Catalysed by zeaxanthin epoxidase: 114377089, 114393093, 114404121.

[Zeaxanthin biosynthesis, lycopene => beta-carotene => zeaxanthin (module M01045, complete in this genome)]
(1) Lycopene <=> gamma-Carotene (R05341, EC 5.5.1.19). Catalysed by lycopene beta-cyclase: 114400340, 114406646.
(2) gamma-Carotene <=> beta-Carotene (R03824, EC 5.5.1.19). Catalysed by lycopene beta-cyclase: 114400340, 114406646.
(3) beta-Carotene => beta-Cryptoxanthin. beta-Carotene + 2 Reduced ferredoxin + H+ + Oxygen <=> beta-Cryptoxanthin + 2 Oxidized ferredoxin + H2O (R07558, EC 1.14.15.24, 1.14.-.-). Catalysed by beta-carotene 3-hydroxylase: 114366981, 114370081, 114389167, 114401551; beta-ring hydroxylase: 114396715, 114425179.
(4) beta-Cryptoxanthin => Zeaxanthin. beta-Cryptoxanthin + 2 Reduced ferredoxin + H+ + Oxygen <=> Zeaxanthin + 2 Oxidized ferredoxin + H2O (R07559, EC 1.14.15.24, 1.14.-.-). Catalysed by beta-carotene 3-hydroxylase: 114366981, 114370081, 114389167, 114401551; beta-ring hydroxylase: 114396715, 114425179.

[Serine biosynthesis, glycerate-3P => serine (module M00020, complete in this genome)]
(1) 3-Phospho-D-glycerate <=> 3-Phosphonooxypyruvate. 3-Phospho-D-glycerate + NAD+ <=> 3-Phosphonooxypyruvate + NADH + H+ (R01513, EC 1.1.1.95). Catalysed by D-3-phosphoglycerate dehydrogenase / 2-oxoglutarate reductase: 114371249, 114374605, 114403457, 114417885, 114422535.
(2) 3-Phosphonooxypyruvate <=> O-Phospho-L-serine. O-Phospho-L-serine + 2-Oxoglutarate <=> 3-Phosphonooxypyruvate + L-Glutamate (R04173, EC 2.6.1.52). Catalysed by phosphoserine aminotransferase: 114376268, 114381016, 114419293.
(3) O-Phospho-L-serine <=> L-Serine. O-Phospho-L-serine + H2O <=> L-Serine + Orthophosphate (R00582, EC 3.1.3.3). Catalysed by phosphoserine phosphatase: 114409667, 114416619.

[GABA (gamma-Aminobutyrate) shunt (module M00027, complete in this genome)]
(1) L-Glutamate <=> 4-Aminobutanoate. L-Glutamate <=> 4-Aminobutanoate + CO2 (R00261, EC 4.1.1.15). Catalysed by glutamate decarboxylase: 114368724, 114382583, 114384284, 114390426, 114395982, 114397815, 114423383, 114423902, 114424358.
(2) 4-Aminobutanoate <=> Succinate semialdehyde. 4-Aminobutanoate + Pyruvate <=> Succinate semialdehyde + L-Alanine (R10178, EC 2.6.1.96). Catalysed by 4-aminobutyrate---pyruvate transaminase: 114375970, 114380371.
(3) Succinate semialdehyde <=> Succinate. Succinate semialdehyde + NAD+ + H2O <=> Succinate + NADH + H+ (R00713, EC 1.2.1.24). Catalysed by succinate-semialdehyde dehydrogenase, mitochondrial: 114388228, 114422062.

[Ethylene biosynthesis, methionine => ethylene (module M00368, complete in this genome)]
(1) L-Methionine <=> S-Adenosyl-L-methionine. Reaction R00177 (114370963, 114371211, 114382114, 114388379, 114392083, 114392084, 114399049, 114407105, 114407463, 114419917, 114419918), as in step 1 of module M00034.
(2) S-Adenosyl-L-methionine <=> 1-Aminocyclopropane-1-carboxylate. S-Adenosyl-L-methionine <=> 1-Aminocyclopropane-1-carboxylate + 5'-Methylthioadenosine (R00179, EC 4.4.1.14). Catalysed by 1-aminocyclopropane-1-carboxylate synthase: 114375655, 114393033, 114407347, 114408070, 114412505, 114413514, 114414798, 114419044, 114422607, 114424448; 1-aminocyclopropane-1-carboxylate synthase 1/2/6: 114367354, 114375337, 114390360, 114395994, 114413410, 114417692, 114421046.
(3) 1-Aminocyclopropane-1-carboxylate <=> Ethylene. 1-Aminocyclopropane-1-carboxylate + Ascorbate + Oxygen <=> Ethylene + Cyanide ion + Dehydroascorbate + CO2 + 2 H2O (R07214, EC 1.14.17.4). Catalysed by aminocyclopropanecarboxylate oxidase: 114368076, 114384776, 114384777, 114384779, 114385106, 114386448, 114392269, 114400145, 114400152, 114410387, 114413507, 114415450, 114418905, 114420206, 114424407, 114424467.

[C10-C20 isoprenoid biosynthesis, bacteria (module M00364, complete in this genome)]
(1) Dimethylallyl diphosphate + Isopentenyl diphosphate <=> Geranyl diphosphate. Dimethylallyl diphosphate + Isopentenyl diphosphate <=> Diphosphate + Geranyl diphosphate (R01658, EC 2.5.1.1). Catalysed by farnesyl diphosphate synthase: 114368744, 114388601; geranylgeranyl diphosphate synthase, type II: 114376173, 114376865, 114382383, 114384219, 114390692, 114399913, 114421543; geranyl diphosphate synthase: 114393161, 114412445.
(2) Geranyl diphosphate + Isopentenyl diphosphate <=> trans,trans-Farnesyl diphosphate. Geranyl diphosphate + Isopentenyl diphosphate <=> Diphosphate + trans,trans-Farnesyl diphosphate (R02003, EC 2.5.1.10). Catalysed by farnesyl diphosphate synthase: 114368744, 114388601; geranylgeranyl diphosphate synthase, type II: 114376173, 114376865, 114382383, 114384219, 114390692, 114399913, 114421543.
(3) trans,trans-Farnesyl diphosphate + Isopentenyl diphosphate <=> Geranylgeranyl diphosphate. trans,trans-Farnesyl diphosphate + Isopentenyl diphosphate <=> Diphosphate + Geranylgeranyl diphosphate (R02061, EC 2.5.1.29). Catalysed by geranylgeranyl diphosphate synthase, type II: 114376173, 114376865, 114382383, 114384219, 114390692, 114399913, 114421543.

[Inositol phosphate metabolism, Ins(1,3,4)P3 => phytate (module M00132, complete in this genome)]
(1) 1D-myo-Inositol 1,3,4-trisphosphate <=> 1D-myo-Inositol 1,3,4,6-tetrakisphosphate. ATP + 1D-myo-Inositol 1,3,4-trisphosphate <=> ADP + 1D-myo-Inositol 1,3,4,6-tetrakisphosphate (R03429, EC 2.7.1.159). Catalysed by inositol-1,3,4-trisphosphate 5/6-kinase / inositol-tetrakisphosphate 1-kinase: 114369542, 114390544, 114393824, 114403913, 114409155, 114415191; inositol-1,3,4-trisphosphate 5/6-kinase: 114382524, 114396768.
(2) 1D-myo-Inositol 1,3,4,6-tetrakisphosphate <=> 1D-myo-Inositol 1,3,4,5,6-pentakisphosphate. ATP + 1D-myo-Inositol 1,3,4,6-tetrakisphosphate <=> ADP + 1D-myo-Inositol 1,3,4,5,6-pentakisphosphate (R03478, EC 2.7.1.140). Catalysed by inositol-polyphosphate multikinase: 114378283.
(3) 1D-myo-Inositol 1,3,4,5,6-pentakisphosphate <=> Phytic acid. Phytic acid + ADP <=> 1D-myo-Inositol 1,3,4,5,6-pentakisphosphate + ATP (R05202, EC 2.7.1.158). Catalysed by inositol-pentakisphosphate 2-kinase: 114385136, 114408628, 114414640.

[Flavonoid biosynthesis, naringenin => pelargonidin (module M00138, complete in this genome)]
(1) Naringenin <=> Dihydrokaempferol. Naringenin + 2-Oxoglutarate + Oxygen <=> Dihydrokaempferol + Succinate + CO2 (R02444, EC 1.14.11.9). Catalysed by naringenin 3-dioxygenase: 114381549, 114390422, 114390424, 114390425, 114405690.
(2) Dihydrokaempferol <=> cis-3,4-Leucopelargonidin. cis-3,4-Leucopelargonidin + NADP+ <=> Dihydrokaempferol + NADPH + H+ (R03123, EC 1.1.1.219). Catalysed by bifunctional dihydroflavonol 4-reductase/flavanone 4-reductase: 114384244, 114391094, 114392892.
(3) cis-3,4-Leucopelargonidin <=> Pelargonidin. cis-3,4-Leucopelargonidin + 2-Oxoglutarate + Oxygen <=> Pelargonidin + Succinate + CO2 + 2 H2O (R04276, EC 1.14.20.4). Catalysed by anthocyanidin synthase: 114374275, 114424222.

[Proline biosynthesis, glutamate => proline (module M00015, complete in this genome)]
(1) L-Glutamate <=> L-Glutamyl 5-phosphate. ATP + L-Glutamate <=> ADP + L-Glutamyl 5-phosphate (R00239, EC 2.7.2.11). Catalysed by delta-1-pyrroline-5-carboxylate synthetase: 114384414, 114394645, 114395792, 114398618, 114406181, 114414889, 114418968.
(2) L-Glutamyl 5-phosphate <=> L-Glutamate 5-semialdehyde. L-Glutamate 5-semialdehyde + Orthophosphate + NADP+ <=> L-Glutamyl 5-phosphate + NADPH + H+ (R03313, EC 1.2.1.41). Catalysed by delta-1-pyrroline-5-carboxylate synthetase: 114384414, 114394645, 114395792, 114398618, 114406181, 114414889, 114418968.
(3) L-Glutamate 5-semialdehyde <=> (S)-1-Pyrroline-5-carboxylate. L-Glutamate 5-semialdehyde <=> (S)-1-Pyrroline-5-carboxylate + H2O (R03314). Non-enzymatic.
(4) (S)-1-Pyrroline-5-carboxylate <=> L-Proline. Reaction R01251 (114400782, 114406647), as in step 3 of module M00972.

[Acylglycerol degradation (module M00098, complete in this genome)]
(1) Triacylglycerol <=> 1,2-Diacyl-sn-glycerol. Triacylglycerol + H2O <=> 1,2-Diacyl-sn-glycerol + Fatty acid (R02250, EC 3.1.1.3). Catalysed by TAG lipase / steryl ester hydrolase / phospholipase A2 / LPA acyltransferase: 114370715, 114393319, 114399626, 114406663.
(2) 1,2-Diacyl-sn-glycerol <=> 1-Acylglycerol. 1,2-Diacyl-sn-glycerol + H2O <=> 1-Acylglycerol + Fatty acid (R02687, EC 3.1.1.3). Catalysed by TAG lipase / steryl ester hydrolase / phospholipase A2 / LPA acyltransferase: 114370715, 114393319, 114399626, 114406663.
(3) 1-Acylglycerol <=> Glycerol. 1-Acylglycerol + H2O <=> Glycerol + Fatty acid (R01351, EC 3.1.1.23). Catalysed by acylglycerol lipase: 114370199, 114375267, 114378863, 114413270, 114413751, 114417789, 114419370, 114423084.

[Betaine biosynthesis, choline => betaine (module M00555, complete in this genome)]
(1) Choline <=> Betaine aldehyde. Choline + Oxygen + 2 Reduced ferredoxin + 2 H+ <=> Betaine aldehyde + 2 H2O + 2 Oxidized ferredoxin (R07409, EC 1.14.15.7). Catalysed by choline monooxygenase: 114393718.
(2) Betaine aldehyde <=> Betaine. Betaine aldehyde + NAD+ + H2O <=> Betaine + NADH + 2 H+ (R02565, EC 1.2.1.8). Catalysed by betaine-aldehyde dehydrogenase: 114411924, 114416483; aldehyde dehydrogenase family 7 member A1: 114367858, 114386830. Alternatively: Betaine aldehyde + NADP+ + H2O <=> Betaine + NADPH + 2 H+ (R02566, EC 1.2.1.8). Catalysed by betaine-aldehyde dehydrogenase: 114411924, 114416483; aldehyde dehydrogenase family 7 member A1: 114367858, 114386830.

[Assimilatory nitrate reduction, nitrate => ammonia (module M00531, complete in this genome)]
(1) Nitrate <=> Nitrite. Nitrite + NAD+ + H2O <=> Nitrate + NADH + H+ (R00794, EC 1.7.1.1, 1.7.1.2). Catalysed by nitrate reductase (NAD(P)H): 114381160, 114383053, 114383521, 114415374. Alternatively: Nitrite + NADP+ + H2O <=> Nitrate + NADPH + H+ (R00796, EC 1.7.1.2, 1.7.1.3). Catalysed by nitrate reductase (NAD(P)H): 114381160, 114383053, 114383521, 114415374.
(2) Nitrite <=> Ammonia. Ammonia + 2 H2O + 6 Oxidized ferredoxin <=> Nitrite + 6 Reduced ferredoxin + 6 H+ (R00790, EC 1.7.7.1). Catalysed by ferredoxin-nitrite reductase: 114388555, 114419692.

[Pectin degradation (module M00081, complete in this genome)]
(1) Pectin <=> Pectate. Pectin + n H2O <=> n Methanol + Pectate (R02362, EC 3.1.1.11). Catalysed by pectinesterase: 114367454, 114367457, 114367958, 114369595, 114370953, 114371029, 114371048, 114371057, 114372083, 114372171, 114372178, 114375212, 114378033, 114378041, 114378751, 114378761, 114379338, 114380908, 114381956, 114382426, 114382725, 114383024, 114386957, 114387234, 114387648, 114388011, 114388438, 114389757, 114390508, 114393197, 114393370, 114397759, 114398277, 114398283, 114398474, 114399441, 114399715, 114399763, 114399822, 114399869, 114399909, 114400498, 114401508, 114403471, 114405375, 114405376, 114405905, 114405906, 114405907, 114407388, 114407389, 114407391, 114407467, 114407571, 114407619, 114409379, 114412492, 114412503, 114412510, 114413542, 114415553, 114417220, 114417238, 114417248, 114417387, 114417426, 114417428, 114418071, 114418072, 114418225, 114419138, 114419279, 114419281, 114419298, 114420019, 114422753, 114425058, 114425081, 114425543, 114425637, 114425893.
(2) Pectate <=> Digalacturonate. Pectate + H2O <=> Digalacturonate + Pectate (R02360, EC 3.2.1.15). Catalysed by polygalacturonase: 114367360, 114367583, 114368155, 114369365, 114369689, 114370218, 114371521, 114373570, 114375635, 114379337, 114380239, 114385248, 114386310, 114387249, 114387435, 114388567, 114391695, 114399278, 114399548, 114402816, 114405116, 114405117, 114405458, 114405459, 114405460, 114405517, 114411669, 114413234, 114417661, 114419810.
(3) Digalacturonate <=> D-Galacturonate. Digalacturonate + H2O <=> 2 D-Galacturonate (R07413, EC 3.2.1.67). Catalysed by galacturan 1,4-alpha-galacturonidase: 114370342, 114377129, 114383748, 114384482, 114385837, 114399833, 114409668, 114420018, 114421076, 114425546.

[Phosphatidylethanolamine (PE) biosynthesis, ethanolamine => PE (module M00092, complete in this genome)]
(1) Ethanolamine <=> Ethanolamine phosphate. ATP + Ethanolamine <=> ADP + Ethanolamine phosphate (R01468, EC 2.7.1.82). Catalysed by ethanolamine kinase: 114409582, 114416712; choline/ethanolamine kinase: 114371230, 114374684, 114383976, 114403734, 114409467, 114417346.
(2) Ethanolamine phosphate <=> CDP-ethanolamine. CTP + Ethanolamine phosphate <=> Diphosphate + CDP-ethanolamine (R02038, EC 2.7.7.14). Catalysed by ethanolamine-phosphate cytidylyltransferase: 114396754, 114413503, 114421112, 114425285.
(3) CDP-ethanolamine <=> Phosphatidylethanolamine. CDP-ethanolamine + 1,2-Diacyl-sn-glycerol <=> CMP + Phosphatidylethanolamine (R02057, EC 2.7.8.1). Catalysed by ethanolaminephosphotransferase: 114379717, 114388264.

[Arginine biosynthesis, ornithine => arginine (module M00844, complete in this genome)]
(1) Carbamoyl phosphate + L-Ornithine <=> L-Citrulline. Carbamoyl phosphate + L-Ornithine <=> Orthophosphate + L-Citrulline (R01398, EC 2.1.3.3). Catalysed by ornithine carbamoyltransferase: 114408632, 114414643.
(2) L-Citrulline + L-Aspartate <=> N-(L-Arginino)succinate. ATP + L-Citrulline + L-Aspartate <=> AMP + Diphosphate + N-(L-Arginino)succinate (R01954, EC 6.3.4.5). Catalysed by argininosuccinate synthase: 114393969, 114412045, 114412047, 114413635.
(3) N-(L-Arginino)succinate <=> L-Arginine + Fumarate. N-(L-Arginino)succinate <=> Fumarate + L-Arginine (R01086, EC 4.3.2.1). Catalysed by argininosuccinate lyase: 114409217, 114415258.

[UDP-Xyl/L-Ara biosynthesis, UDP-Glc => UDP-Xyl => UDP-L-Ala (module M00997, complete in this genome)]
(1) UDP-glucose <=> UDP-glucuronate. UDP-glucose + H2O + 2 NAD+ <=> UDP-glucuronate + 2 NADH + 2 H+ (R00286, EC 1.1.1.22). Catalysed by UDPglucose 6-dehydrogenase: 114382397, 114387222, 114392613, 114395932, 114400269, 114411818, 114411947, 114422691.
(2) UDP-glucuronate <=> UDP-D-xylose. UDP-glucuronate <=> UDP-D-xylose + CO2 (R01384, EC 4.1.1.35). Catalysed by UDP-glucuronate decarboxylase: 114370017, 114371904, 114376112, 114377677, 114378856, 114379527, 114379528, 114382276, 114388504, 114392489, 114398045, 114407377, 114420078; UDP-apiose/xylose synthase: 114379821.
(3) UDP-D-xylose <=> UDP-L-arabinose. UDP-L-arabinose <=> UDP-D-xylose (R01473, EC 5.1.3.5). Catalysed by UDP-arabinose 4-epimerase: 114367833, 114388195, 114413041, 114421801.

[Sulfoquinovosyldiacylglycerol (SQDG) biosynthesis, glucose-1P => SQDG (module M01048, complete in this genome)]
(1) D-Glucose 1-phosphate <=> UDP-glucose. Reaction R00289 (114382719, 114383178, 114396233, 114397755, 114414402, 114410378, 114415459, 114381217, 114395914), as in step 1 of module M00854.
(2) UDP-glucose <=> UDP-6-sulfoquinovose. UDP-glucose + Sulfite <=> UDP-6-sulfoquinovose + H2O (R05775, EC 3.13.1.1). Catalysed by UDP-sulfoquinovose synthase: 114400146, 114406665.
(3) UDP-6-sulfoquinovose + 1,2-Diacyl-sn-glycerol <=> Sulfoquinovosyldiacylglycerol. UDP-6-sulfoquinovose + 1,2-Diacyl-sn-glycerol <=> Sulfoquinovosyldiacylglycerol + UDP (R06867). Catalysed by sulfoquinovosyltransferase: 114396789, 114406292, 114415679, 114420448.

[UDP-L-Rha biosynthesis, UDP-Glc => UDP-L-Rha (module M01021, complete in this genome)]
(1) UDP-glucose <=> UDP-4-dehydro-6-deoxy-D-glucose. UDP-glucose <=> UDP-4-dehydro-6-deoxy-D-glucose + H2O (R00293, EC 4.2.1.76). Catalysed by UDP-glucose 4,6-dehydratase: 114373751, 114378000, 114383284, 114388571, 114392258, 114396555, 114421957.
(2) UDP-4-dehydro-6-deoxy-D-glucose <=> UDP-4-keto-rhamnose (R08704, EC 1.1.1.-, 5.1.3.-). Catalysed by 3,5-epimerase/4-reductase: 114393805, 114424309.
(3) UDP-4-keto-rhamnose <=> UDP-L-rhamnose. UDP-4-keto-rhamnose + NADPH + H+ <=> UDP-L-rhamnose + NADP+ (R08705, EC 1.1.1.-). Catalysed by 3,5-epimerase/4-reductase: 114393805, 114424309.

[UDP-GlcA biosynthesis, myo-inositol => GlcA => UDP-GlcA (module M00994, complete in this genome)]
(1) myo-Inositol <=> D-Glucuronate. myo-Inositol + Oxygen <=> D-Glucuronate + H2O (R01184, EC 1.13.99.1). Catalysed by inositol oxygenase: 114407457, 114413528, 114417971, 114418886, 114422354.
(2) D-Glucuronate <=> D-Glucuronate 1-phosphate. ATP + D-Glucuronate <=> ADP + D-Glucuronate 1-phosphate (R01476, EC 2.7.1.43). Catalysed by glucuronokinase: 114411638.
(3) D-Glucuronate 1-phosphate <=> UDP-glucuronate. UTP + D-Glucuronate 1-phosphate <=> Diphosphate + UDP-glucuronate (R01381, EC 2.7.7.64). Catalysed by UDP-sugar pyrophosphorylase: 114410378, 114415459.

[Assimilatory sulfate reduction, plants, sulfate => H2S (module M00987, complete in this genome)]
(1) Sulfate <=> Adenylyl sulfate. ATP + Sulfate <=> Diphosphate + Adenylyl sulfate (R00529, EC 2.7.7.4). Catalysed by 3'-phosphoadenosine 5'-phosphosulfate synthase: 114370762, 114382526, 114402786.
(2) Adenylyl sulfate <=> Sulfite. AMP + Sulfite + Glutathione disulfide <=> Adenylyl sulfate + 2 Glutathione (R05717, EC 1.8.4.9). Catalysed by adenylyl-sulfate reductase (glutathione): 114367269, 114387349, 114420178.
(3) Sulfite <=> Hydrogen sulfide. Hydrogen sulfide + 6 Oxidized ferredoxin + 3 H2O <=> Sulfite + 6 Reduced ferredoxin + 6 H+ (R00859, EC 1.8.7.1). Catalysed by sulfite reductase (ferredoxin): 114374228, 114379614.

[Cysteine biosynthesis, serine => cysteine (module M00021, complete in this genome)]
(1) L-Serine <=> O-Acetyl-L-serine. L-Serine + Acetyl-CoA <=> O-Acetyl-L-serine + CoA (R00586, EC 2.3.1.30). Catalysed by serine O-acetyltransferase: 114373705, 114381026, 114384450, 114389639, 114389731, 114391684, 114396321, 114403099, 114418535, 114419310, 114423507.
(2) O-Acetyl-L-serine + Hydrogen sulfide <=> L-Cysteine. O-Acetyl-L-serine + Hydrogen sulfide <=> L-Cysteine + Acetate (R00897, EC 2.5.1.47). Catalysed by cysteine synthase: 114367732, 114372134, 114372547, OAS-TL1 (114376109), 114382935, 114388455, 114389257, 114400543, 114402533, 114402534, 114403265, 114407675, 114419630; L-3-cyanoalanine synthase/ cysteine synthase: 114397550, 114425218.

[Polyamine biosynthesis, arginine => ornithine => putrescine (module M00134, complete in this genome)]
(1) L-Arginine <=> L-Ornithine. L-Arginine + H2O <=> L-Ornithine + Urea (R00551, EC 3.5.3.1). Catalysed by arginase: 114391924, 114405896, 114417391.
(2) L-Ornithine <=> Putrescine. L-Ornithine <=> Putrescine + CO2 (R00670, EC 4.1.1.17). Catalysed by ornithine decarboxylase: 114408536, 114414556.

[Glutathione biosynthesis, glutamate => glutathione (module M00118, complete in this genome)]
(1) L-Glutamate <=> gamma-L-Glutamyl-L-cysteine. ATP + L-Glutamate + L-Cysteine <=> ADP + Orthophosphate + gamma-L-Glutamyl-L-cysteine (R00894, EC 6.3.2.2). Catalysed by glutamate---cysteine ligase: 114413373, 114421009, 114424784.
(2) gamma-L-Glutamyl-L-cysteine <=> Glutathione. ATP + gamma-L-Glutamyl-L-cysteine + Glycine <=> ADP + Orthophosphate + Glutathione (R00497, EC 6.3.2.3). Catalysed by glutathione synthase: 114398903, 114399769, 114400144, 114407632.

[Sphingosine degradation (module M00100, complete in this genome)]
(1) Sphingosine <=> Sphingosine 1-phosphate. Sphingosine + ATP <=> Sphingosine 1-phosphate + ADP (R01926, EC 2.7.1.91). Catalysed by sphingosine kinase: 114388253, 114421308.
(2) Sphingosine 1-phosphate <=> Ethanolamine phosphate. Sphingosine 1-phosphate <=> Ethanolamine phosphate + Hexadecenal (R06516, EC 4.1.2.27). Catalysed by sphinganine-1-phosphate aldolase: 114385628, 114395434.

[Flavanone biosynthesis, p-coumaroyl-CoA => liquiritigenin (module M00940, complete in this genome)]
(1) p-Coumaroyl-CoA <=> Isoliquiritigenin. p-Coumaroyl-CoA + 3 Malonyl-CoA + NADPH + H+ <=> Isoliquiritigenin + 4 CoA + 3 CO2 + NADP+ + H2O (R06568, EC 2.3.1.170). Catalysed by chalcone synthase: 114375749, 114388436, 114400554, 114412891, 114414190, 114421657, 114421658, 114421659, 114421661, 114421662, 114421663, 114421664, 114421665, 114425794; chalcone reductase: 114385144, 114386452, 114403694.
(2) Isoliquiritigenin <=> Liquiritigenin (R06556, EC 5.5.1.6). Catalysed by chalcone isomerase: 114369763, 114403003, 114403004, 114403739, 114410172, 114415689.

[Plastoquinone biosynthesis, homogentisate + solanesyl-PP => plastoquinol (module M00933, complete in this genome)]
(1) Homogentisate + all-trans-Nonaprenyl diphosphate <=> 2-Methyl-6-solanyl-1,4-benzoquinol. Homogentisate + all-trans-Nonaprenyl diphosphate <=> 2-Methyl-6-solanyl-1,4-benzoquinol + Diphosphate + CO2 (R08782, EC 2.5.1.117). Catalysed by homogentisate solanesyltransferase: 114368608, 114391749.
(2) 2-Methyl-6-solanyl-1,4-benzoquinol <=> Plastoquinol-9. S-Adenosyl-L-methionine + 2-Methyl-6-solanyl-1,4-benzoquinol <=> S-Adenosyl-L-homocysteine + Plastoquinol-9 (R10709, EC 2.1.1.295). Catalysed by MPBQ/MSBQ methyltransferase: 114371939, 114377441, 114389734.

[UDP-L-Ara biosynthesis, L-Ala => UDP-L-Ala (module M00998, complete in this genome)]
(1) L-Arabinose <=> beta-L-Arabinose 1-phosphate. ATP + L-Arabinose <=> ADP + beta-L-Arabinose 1-phosphate (R01754, EC 2.7.1.46). Catalysed by L-arabinokinase: 114393671.
(2) beta-L-Arabinose 1-phosphate <=> UDP-L-arabinose. UTP + beta-L-Arabinose 1-phosphate <=> Diphosphate + UDP-L-arabinose (R03077, EC 2.7.7.64). Catalysed by UDP-sugar pyrophosphorylase: 114410378, 114415459.

[GDP-L-Fuc biosynthesis, GDP-Man => GDP-L-Fuc (module M01016, complete in this genome)]
(1) GDP-mannose <=> GDP-4-dehydro-6-deoxy-D-mannose. GDP-mannose <=> GDP-4-dehydro-6-deoxy-D-mannose + H2O (R00888, EC 4.2.1.47). Catalysed by GDPmannose 4,6-dehydratase: 114373955, 114419919.
(2) GDP-4-dehydro-6-deoxy-D-mannose <=> GDP-L-fucose. GDP-L-fucose + NADP+ <=> GDP-4-dehydro-6-deoxy-D-mannose + NADPH + H+ (R05692, EC 1.1.1.271). Catalysed by GDP-L-fucose synthase: 114396454, 114425350.

[GDP-L-Fuc biosynthesis, L-Fuc => GDP-L-Fuc (module M01001, complete in this genome)]
(1) L-Fucose <=> L-Fucose 1-phosphate. ATP + L-Fucose <=> ADP + L-Fucose 1-phosphate (R03161, EC 2.7.1.52). Catalysed by fucokinase / fucose-1-phosphate guanylyltransferase: 114398035, 114407822.
(2) L-Fucose 1-phosphate <=> GDP-L-fucose. GTP + L-Fucose 1-phosphate <=> Diphosphate + GDP-L-fucose (R01951, EC 2.7.7.30). Catalysed by fucokinase / fucose-1-phosphate guanylyltransferase: 114398035, 114407822.

[Cholesterol biosynthesis, FPP => cholesterol (module M00101, partly present)]
(1) trans,trans-Farnesyl diphosphate <=> Presqualene diphosphate. 2 trans,trans-Farnesyl diphosphate <=> Diphosphate + Presqualene diphosphate (R00702, EC 2.5.1.21). Catalysed by farnesyl-diphosphate farnesyltransferase: 114376748, 114380149.
(2) Presqualene diphosphate <=> Squalene. Presqualene diphosphate + NADPH + H+ <=> Diphosphate + Squalene + NADP+ (R02872, EC 2.5.1.21). Catalysed by farnesyl-diphosphate farnesyltransferase: 114376748, 114380149.
(3) Squalene <=> (S)-2,3-Epoxysqualene. Squalene + Oxygen + [Reduced NADPH---hemoprotein reductase] <=> (S)-2,3-Epoxysqualene + [Oxidized NADPH---hemoprotein reductase] + H2O (R02874, EC 1.14.14.17). Catalysed by squalene monooxygenase: 114374663, 114385447, 114385686, 114393911, 114397505, 114414794, 114419444, 114421346.
(4) (S)-2,3-Epoxysqualene <=> Lanosterol. Reaction R03199. No gene is listed for this step.
(5) Lanosterol <=> 4,4-Dimethyl-5alpha-cholesta-8,14,24-trien-3beta-ol. Lanosterol + 3 [Reduced NADPH---hemoprotein reductase] + 3 Oxygen <=> 4,4-Dimethyl-5alpha-cholesta-8,14,24-trien-3beta-ol + Formate + 3 [Oxidized NADPH---hemoprotein reductase] + 4 H2O (R05640, EC 1.14.14.154). Catalysed by sterol 14alpha-demethylase: 114406543, 114418744.
(6) 4,4-Dimethyl-5alpha-cholesta-8,14,24-trien-3beta-ol <=> 14-Demethyllanosterol. 14-Demethyllanosterol + NADP+ <=> 4,4-Dimethyl-5alpha-cholesta-8,14,24-trien-3beta-ol + NADPH + H+ (R05639, EC 1.3.1.70). Catalysed by Delta14-sterol reductase: 114380725.
(7) 14-Demethyllanosterol <=> 4alpha-Methylzymosterol-4-carboxylate. Reaction R07509. No gene is listed for this step.
(8) 4alpha-Methylzymosterol-4-carboxylate <=> 3-Keto-4-methylzymosterol. Reaction R07494. No gene is listed for this step.
(9) 3-Keto-4-methylzymosterol <=> 4alpha-Methylzymosterol. Reaction R07495. No gene is listed for this step.
(10) 4alpha-Methylzymosterol <=> 4alpha-Carboxy-5alpha-cholesta-8,24-dien-3beta-ol. Reaction R12403. No gene is listed for this step.
(11) 4alpha-Carboxy-5alpha-cholesta-8,24-dien-3beta-ol <=> Zymosterone. Reaction R12404. No gene is listed for this step.
(12) Zymosterone <=> Zymosterol. Reaction R12405. No gene is listed for this step.
(13) Zymosterol <=> 5alpha-Cholest-8-en-3beta-ol. Zymosterol + NADPH + H+ <=> 5alpha-Cholest-8-en-3beta-ol + NADP+ (R07498, EC 1.3.1.72). Catalysed by Delta24-sterol reductase: 114376142, 114378101.
(14) 5alpha-Cholest-8-en-3beta-ol <=> Lathosterol. Lathosterol <=> 5alpha-Cholest-8-en-3beta-ol (R03353, EC 5.3.3.5). Catalysed by cholestenol Delta-isomerase: 114367284, 114367307, 114381840, 114424973.
(15) Lathosterol <=> 7-Dehydrocholesterol. Lathosterol + 2 Ferrocytochrome b5 + Oxygen + 2 H+ <=> 7-Dehydrocholesterol + 2 Ferricytochrome b5 + 2 H2O (R07215, EC 1.14.19.20). Catalysed by Delta7-sterol 5-desaturase: 114382413, 114400601.
(16) 7-Dehydrocholesterol <=> Cholesterol. Cholesterol + NAD+ <=> 7-Dehydrocholesterol + NADH + H+ (R01451, EC 1.3.1.21). Catalysed by 7-dehydrocholesterol reductase: 114422541. Alternatively: Cholesterol + NADP+ <=> 7-Dehydrocholesterol + NADPH + H+ (R01456, EC 1.3.1.21). Catalysed by 7-dehydrocholesterol reductase: 114422541.

[GPI-anchor biosynthesis, core oligosaccharide (module M00065, partly present)]
(1) 1-Phosphatidyl-D-myo-inositol <=> (GlcNAc)1 (Ino-P)1. UDP-N-acetyl-D-glucosamine + 1-Phosphatidyl-D-myo-inositol <=> UDP + G00143 (R05916, EC 2.4.1.198). Catalysed by phosphatidylinositol N-acetylglucosaminyltransferase subunit A: 114375627, 114403114; phosphatidylinositol N-acetylglucosaminyltransferase subunit H: 114374349; phosphatidylinositol N-acetylglucosaminyltransferase subunit C: 114378423; phosphatidylinositol N-acetylglucosaminyltransferase subunit Q: 114394473, 114406668; dolichol phosphate-mannose biosynthesis regulatory protein: 114382742; phosphatidylinositol N-acetylglucosaminyltransferase subunit Y: 114406530.
(2) (GlcNAc)1 (Ino-P)1 <=> (GlcN)1 (Ino-P)1. G00143 + H2O <=> G00144 + Acetate (R05917, EC 3.5.1.89). Catalysed by N-acetylglucosaminylphosphatidylinositol deacetylase: 114412636, 114421453.
(3) (GlcN)1 (Ino-P)1 <=> (GlcN)1 (Ino(acyl)-P)1. G00144 + Palmitoyl-CoA <=> G00145 + CoA (R05918, EC 2.3.-.-). Catalysed by glucosaminylphosphatidylinositol acyltransferase: 114423001.
(4) (GlcN)1 (Ino(acyl)-P)1 <=> (GlcN)1 (Ino(acyl)-P)1 (Man)1. Dolichyl phosphate D-mannose + G00145 <=> Dolichyl phosphate + G00146 (R05919, EC 2.4.1.-). Catalysed by GPI mannosyltransferase 1 subunit M: 114422032.
(5) (GlcN)1 (Ino(acyl)-P)1 (Man)1 <=> (GlcN)1 (Ino(acyl)-P)1 (Man)2. G00146 + Dolichyl phosphate D-mannose <=> G13128 + Dolichyl phosphate (R12350, EC 2.4.1.-). Catalysed by GPI mannosyltransferase 2: 114419786.
(6) (GlcN)1 (Ino(acyl)-P)1 (Man)2 <=> (GlcN)1 (Ino(acyl)-P)1 (Man)2 (EtN)1 (P)1. G13128 + Phosphatidylethanolamine <=> G00148 + 1,2-Diacyl-sn-glycerol (R12351, EC 2.7.-.-). Catalysed by GPI ethanolamine phosphate transferase 1: 114413068.
(7) (GlcN)1 (Ino(acyl)-P)1 (Man)2 (EtN)1 (P)1 <=> (GlcN)1 (Ino(acyl)-P)1 (Man)3 (EtN)1 (P)1. Dolichyl phosphate D-mannose + G00148 <=> Dolichyl phosphate + G00149 (R05922, EC 2.4.1.-). Catalysed by GPI mannosyltransferase 3: 114382169.
(8) (GlcN)1 (Ino(acyl)-P)1 (Man)3 (EtN)1 (P)1 <=> (GlcN)1 (Ino(acyl)-P)1 (Man)3 (EtN)2 (P)2. Phosphatidylethanolamine + G00149 <=> 1,2-Diacyl-sn-glycerol + G13044 (R08107, EC 2.7.-.-). Catalysed by GPI ethanolamine phosphate transferase 3 subunit O: 114382561.
(9) (GlcN)1 (Ino(acyl)-P)1 (Man)3 (EtN)2 (P)2 <=> (GlcN)1 (Ino(acyl)-P)1 (Man)3 (EtN)3 (P)3. Phosphatidylethanolamine + G13044 <=> 1,2-Diacyl-sn-glycerol + G13152 (R12702, EC 2.7.-.-). Catalysed by ethanolamine phosphate transferase 2 subunit G: 114409375.

[Methionine biosynthesis, aspartate => homoserine => methionine (module M00017, partly present)]
(1) L-Aspartate <=> 4-Phospho-L-aspartate. Reaction R00480 (114382989, 114388937, 114390721, 114400755, 114412867, 114421642), as in step 1 of module M00527.
(2) 4-Phospho-L-aspartate <=> L-Aspartate 4-semialdehyde. Reaction R02291 (114413679, 114421231), as in step 2 of module M00527.
(3) L-Aspartate 4-semialdehyde <=> L-Homoserine. Reaction R01773 (114412867, 114421642), as in step 3 of module M00018. Alternatively: Reaction R01775 (114412867, 114421642), as in step 3 of module M00018.
(4) L-Homoserine <=> O-Succinyl-L-homoserine. Reaction R01777. No gene is listed for this step.
(5) O-Succinyl-L-homoserine <=> L-Cystathionine. O-Succinyl-L-homoserine + L-Cysteine <=> L-Cystathionine + Succinate (R03260, EC 2.5.1.48). Catalysed by cystathionine gamma-synthase: 114396266, 114425085.
(6) From the product of step 3: L-Homoserine <=> O-Phospho-L-homoserine. Reaction R01771 (114383697), as in step 4 of module M00018.
(7) O-Phospho-L-homoserine <=> L-Cystathionine. Reaction R13363. No gene is listed for this step.
(8) L-Cystathionine <=> L-Homocysteine. L-Cystathionine + H2O <=> L-Homocysteine + Ammonia + Pyruvate (R01286, EC 4.4.1.13). Catalysed by cysteine-S-conjugate beta-lyase: 114400707, 114406653.
(9) L-Homocysteine <=> L-Methionine. 5-Methyltetrahydropteroyltri-L-glutamate + L-Homocysteine <=> Tetrahydropteroyltri-L-glutamate + L-Methionine (R04405, EC 2.1.1.14). Catalysed by 5-methyltetrahydropteroyltriglutamate--homocysteine methyltransferase: 114381485, 114390651, 114393100, 114393145, 114400575, 114402748, 114412356.

[Pimeloyl-ACP biosynthesis, BioC-BioH pathway, malonyl-ACP => pimeloyl-ACP (module M00572, partly present)]
(1) Malonyl-[acyl-carrier protein] <=> Malonyl-[acp] methyl ester. Reaction R09543. No gene is listed for this step.
(2) Malonyl-[acp] methyl ester <=> 3-Ketoglutaryl-[acp] methyl ester. Malonyl-[acp] methyl ester + Malonyl-[acyl-carrier protein] <=> 3-Ketoglutaryl-[acp] methyl ester + CO2 + Acyl-carrier protein (R10115, EC 2.3.1.179). Catalysed by 3-oxoacyl-[acyl-carrier-protein] synthase II: 114368106, 114370080, 114381239, 114382101, 114387670, 114393103, 114412665, 114413471, 114421479, 114423177.
(3) 3-Ketoglutaryl-[acp] methyl ester <=> 3-Hydroxyglutaryl-[acp] methyl ester. 3-Ketoglutaryl-[acp] methyl ester + NADPH + H+ <=> 3-Hydroxyglutaryl-[acp] methyl ester + NADP+ (R10116, EC 1.1.1.100). Catalysed by 3-oxoacyl-[acyl-carrier protein] reductase: 114382578, 114390930, 114396057, 114424403.
(4) 3-Hydroxyglutaryl-[acp] methyl ester <=> Enoylglutaryl-[acp] methyl ester. 3-Hydroxyglutaryl-[acp] methyl ester <=> Enoylglutaryl-[acp] methyl ester + H2O (R10117, EC 4.2.1.59). Catalysed by 3-hydroxyacyl-[acyl-carrier-protein] dehydratase: 114387319, 114422199, 114424757.
(5) Enoylglutaryl-[acp] methyl ester <=> Glutaryl-[acp] methyl ester. Enoylglutaryl-[acp] methyl ester + NADPH + H+ <=> Glutaryl-[acp] methyl ester + NADP+ (R10118, EC 1.3.1.10). Catalysed by enoyl-[acyl-carrier protein] reductase I: 114376535, 114379903, 114394780, 114423689.
